P3_A8 (Mvgnu/glyclact): Valine, leucine, and isoleucine metabolism
Organism: an organism or community that the file does not name
25 reactions and 20 genes.
The model file names no subsystems; reactions are grouped by the subsystem or pathway that their identifiers have in BiGG, VMH, KEGG or MetaCyc, so a group may be only a fragment of its pathway.

1. L 3 aminoisobutyrate transaminase (3AIBT2)
   L-Alanine + (S)-Methylmalonate semialdehyde ⇌ L-3-Amino-isobutanoate + Pyruvate  (cytosol)

2. 2-aceto-2-hydroxybutanoate synthase (ACHBS), EC 2.2.1.6
   2-Oxobutanoate + H+ + Pyruvate → (S)-2-Aceto-2-hydroxybutanoate + CO2  (cytosol)
   Genes: LAMEPOGC_00240 or LAMEPOGC_00241 or (LAMEPOGC_00240 and LAMEPOGC_00241)

3. Ketol-acid reductoisomerase (2-Acetolactate) (KARA2), EC 1.1.1.86
   (S)-2-Aceto-2-hydroxybutanoate + H+ + Nicotinamide adenine dinucleotide phosphate - reduced ⇌ (R)-2,3-Dihydroxy-3-methylpentanoate + Nicotinamide adenine dinucleotide phosphate  (cytosol)
   Genes: LAMEPOGC_00242

4. Dihydroxy-acid dehydratase (2,3-dihydroxy-3-methylpentanoate) (DHAD2), EC 4.2.1.9
   (R)-2,3-Dihydroxy-3-methylpentanoate → (S)-3-Methyl-2-oxopentanoate + H2O  (cytosol)
   Genes: LAMEPOGC_01212 or LAMEPOGC_05317

5. Isoleucine transaminase (ILETA), EC 2.6.1.42
   2-Oxoglutarate + L-Isoleucine ⇌ (S)-3-Methyl-2-oxopentanoate + L-Glutamate  (cytosol)
   Genes: LAMEPOGC_02955

6. Leucine transaminase (LEUTA), EC 2.6.1.42, 2.6.1.6, 2.6.1.67
   2-Oxoglutarate + L-Leucine ⇌ 4-Methyl-2-oxopentanoate + L-Glutamate  (cytosol)
   Genes: LAMEPOGC_02955

7. L leucine dehydrogenase (LLEUDr), EC 1.4.1.9
   H2O + L-Leucine + Nicotinamide adenine dinucleotide ⇌ 4-Methyl-2-oxopentanoate + H+ + Nicotinamide adenine dinucleotide - reduced + Ammonium  (cytosol)
   Genes: LAMEPOGC_04981

8. Valine transaminase (VALTA), EC 2.6.1.42, 2.6.1.6
   2-Oxoglutarate + L-Valine ⇌ 3-Methyl-2-oxobutanoate + L-Glutamate  (cytosol)
   Genes: LAMEPOGC_02955

9. 2-isopropylmalate synthase (IPPS), EC 2.3.3.13
   3-Methyl-2-oxobutanoate + Acetyl-CoA + H2O → 3-Carboxy-3-hydroxy-4-methylpentanoate + Coenzyme A + H+  (cytosol)
   Genes: LAMEPOGC_00243 or LAMEPOGC_00552 or LAMEPOGC_01776

10. 2-isopropylmalate hydratase (IPPMIb), EC 4.2.1.33
   2-Isopropylmaleate + H2O ⇌ 3-Carboxy-3-hydroxy-4-methylpentanoate  (cytosol)
   Genes: LAMEPOGC_00808 or LAMEPOGC_00809 or (LAMEPOGC_00808 and LAMEPOGC_00809)

11. Valine dehydrogenase (VALDHr), EC 1.4.1.23, 1.4.1.9
   H2O + Nicotinamide adenine dinucleotide + L-Valine ⇌ 3-Methyl-2-oxobutanoate + H+ + Nicotinamide adenine dinucleotide - reduced + Ammonium  (cytosol)
   Genes: LAMEPOGC_04981

12. Valine-pyruvate aminotransferase (VPAMTr), EC 2.6.1.66
   3-Methyl-2-oxobutanoate + L-Alanine ⇌ Pyruvate + L-Valine  (cytosol)
   Genes: LAMEPOGC_01917

13. Acetolactate synthase (ACLS), EC 2.2.1.6
   H+ + 2 Pyruvate → (S)-2-Acetolactate + CO2  (cytosol)
   Genes: LAMEPOGC_00240 or LAMEPOGC_00241 or (LAMEPOGC_00240 and LAMEPOGC_00241)

14. Ketol-acid reductoisomerase (2,3-dihydroxy-3-methylbutanoate) (KARA1), EC 1.1.1.383, 1.1.1.86
   (R)-2,3-Dihydroxy-3-methylbutanoate + Nicotinamide adenine dinucleotide phosphate ⇌ (S)-2-Acetolactate + H+ + Nicotinamide adenine dinucleotide phosphate - reduced  (cytosol)
   Genes: LAMEPOGC_00242

15. 3-hydroxyisobutyryl-CoA hydrolase (3HBCOAHL), EC 3.1.2.4
   (S)-3-Hydroxyisobutyryl-CoA + H2O → 3-Hydroxy-2-methylpropanoate + Coenzyme A + H+  (cytosol)

16. Acyl CoA dehydrogenase  isobutyryl CoA (ACOADH2), EC 1.3.99.2
   2 Isobutyryl-CoA + O2 → 2 2-Methylprop-2-enoyl-CoA + 2 H2O  (cytosol)
   Genes: LAMEPOGC_04245

17. Dihydroxy-acid dehydratase (2,3-dihydroxy-3-methylbutanoate) (DHAD1), EC 4.2.1.9
   (R)-2,3-Dihydroxy-3-methylbutanoate → 3-Methyl-2-oxobutanoate + H2O  (cytosol)
   Genes: LAMEPOGC_01212 or LAMEPOGC_05317

18. IBHH
   2 methylbutyraldehyde + Nicotinamide adenine dinucleotide - reduced ⇌ H+ + Isobutanol + Nicotinamide adenine dinucleotide  (cytosol)
   Genes: LAMEPOGC_03576

19. 3-isopropylmalate dehydrogenase (IPMD), EC 1.1.1.85
   3-Carboxy-2-hydroxy-4-methylpentanoate + Nicotinamide adenine dinucleotide → 3-Carboxy-4-methyl-2-oxopentanoate + H+ + Nicotinamide adenine dinucleotide - reduced  (cytosol)
   Genes: LAMEPOGC_00245

20. 2-Oxo-4-methyl-3-carboxypentanoate decarboxylation (OMCDC), EC 1.1.1.85
   3-Carboxy-4-methyl-2-oxopentanoate + H+ → 4-Methyl-2-oxopentanoate + CO2  (cytosol)
   Genes: LAMEPOGC_00245 (can also be spontaneous)

21. 3-isopropylmalate dehydratase (IPPMIa), EC 4.2.1.33
   3-Carboxy-2-hydroxy-4-methylpentanoate ⇌ 2-Isopropylmaleate + H2O  (cytosol)
   Genes: LAMEPOGC_00808 or LAMEPOGC_00809 or (LAMEPOGC_00808 and LAMEPOGC_00809)

22. MB2CFO
   Flavin adenine dinucleotide oxidized + 2-methylbutanoyl-CoA → Trans-2-Methylbut-2-enoyl-CoA + Flavin adenine dinucleotide reduced + 4 H+  (cytosol)
   Genes: LAMEPOGC_02285 or LAMEPOGC_04245

23. Methylmalonate semialdehyde dehydrogenase (MMSAD1), EC 1.2.1.27
   2-Methyl-3-oxopropanoate + Coenzyme A + Nicotinamide adenine dinucleotide → CO2 + Nicotinamide adenine dinucleotide - reduced + Propanoyl-CoA  (cytosol)
   Genes: LAMEPOGC_05038 or LAMEPOGC_06031

24. L-threonine deaminase (THRD_L), EC 4.3.1.19
   L-Threonine → 2-Oxobutanoate + Ammonium  (cytosol)
   Genes: LAMEPOGC_05616

25. Isoleucine biosynthesi step i (ilvg)
   2-Oxobutanoate + Hydroxy ethyl Thiamin diphosphate → (S)-2-Aceto-2-hydroxybutanoate + Thiamine diphosphate  (cytosol)

Genes: LAMEPOGC_00240, LAMEPOGC_00241, LAMEPOGC_04245, LAMEPOGC_01212, LAMEPOGC_05317, LAMEPOGC_03576, LAMEPOGC_02955, LAMEPOGC_00245, LAMEPOGC_00808, LAMEPOGC_00809, LAMEPOGC_00243, LAMEPOGC_00552, LAMEPOGC_01776, LAMEPOGC_00242, LAMEPOGC_04981, LAMEPOGC_02285, LAMEPOGC_05038, LAMEPOGC_06031, LAMEPOGC_05616, LAMEPOGC_01917